Organism: Saccharomyces cerevisiae S288C
Source: YMDB

Reactions of these enzymes among the pathway's metabolites
1. PA(12:0/15:0) + Hydrogen Ion + Cytidine triphosphate => Pyrophosphate + CDP-DG(12:0/15:0); enzyme: Phosphatidate cytidylyltransferase (CDS1), Phosphatidate cytidylyltransferase, mitochondrial (TAM41)
2. CDP-DG(12:0/15:0) + Glycerol 3-phosphate => PGP(16:0/16:0) + Hydrogen Ion + Cytidine monophosphate; enzyme: CDP-diacylglycerol--glycerol-3-phosphate 3-phosphatidyltransferase (PGS1)
3. PGP(16:0/16:0) + water => phosphate + PG(16:0/16:0); enzyme: Phosphatidylglycerophosphatase GEP4, mitochondrial (GEP4)
4. PG(16:0/16:0) + CDP-DG(15:1(11Z)/28:0) => Cytidine monophosphate + Hydrogen Ion + CL(12:0/15:0/15:1(11Z)/28:0); enzyme: Cardiolipin synthase (CRD1)
5. CL(12:0/15:0/15:1(11Z)/28:0) => 1-MLCL(0:0/16:0/16:0/16:0); enzyme: Cld1p (N1P9W4)
6. 2-MLCL(16:0/16:0/16:0/0:0) => CL(12:0/15:0/15:1(11Z)/28:0); enzyme: Taz1p (N1NWI7)

Proteins
Probable 1-acyl-sn-glycerol-3-phosphate acyltransferase (SLC1, YDL052C, P33333); Glycerol-3-phosphate O-acyltransferase 1 (GPT1, YBL011W, P32784); Glycerol-3-phosphate O-acyltransferase 2 (GPT2, YKR067W, P36148); Lysophospholipid acyltransferase (ALE1, YOR175C, Q08548); CDP-diacylglycerol--glycerol-3-phosphate 3-phosphatidyltransferase (PGS1, YCL004W, P25578); Phosphatidate cytidylyltransferase (CDS1, YBR029C, P38221); Cardiolipin synthase (CRD1, YDL142C, Q07560); Lipase 5 (TGL5, YOR081C, Q12043); Lipase 4 (TGL4, YKR089C, P36165); Phosphatidylglycerophosphatase GEP4, mitochondrial (GEP4, YHR100C, P38812); Taz1p (N1NWI7); Cld1p (N1P9W4); Mitochondrial distribution and morphology protein 35 (MDM35, YKL053C-A, O60200); Mitochondrial distribution and morphology protein 10 (MDM10, YAL010C, P18409); Maintenance of mitochondrial morphology protein 1 (MMM1, YLL006W, P41800); Mitochondrial distribution and morphology protein 34 (MDM34, YGL219C, P53083); Phosphatidate cytidylyltransferase, mitochondrial (TAM41, YGR046W, P53230); Protein UPS1, mitochondrial (UPS1, YLR193C, Q05776); Lysophosphatidic acid:oleoyl-CoA acyltransferase 1 (LOA1, YPR139C, Q06508); Mitochondrial distribution and morphology protein 12 (MDM12, YOL009C, Q92328)

Metabolites
Coenzyme A; Glycerol 3-phosphate; Pyrophosphate; LPA(16:0/0:0); Cytidine triphosphate; Palmityl-CoA; Dihydroxyacetone phosphate; Cytidine monophosphate; NADPH; NADP; hexadec-2-enoyl-CoA; palmitoyl-CoA; hydron; water; phosphate; PA(16:0/16:1(9Z)); CL(12:0/15:0/15:1(11Z)/28:0); 1-MLCL(0:0/16:0/16:0/16:0); 2-MLCL(16:0/16:0/16:0/0:0); CDP-DG(12:0/15:0); CDP-DG(15:1(11Z)/28:0); PA(12:0/15:0); PGP(16:0/16:0); PG(16:0/16:0); Glycerone phosphate

Pathway: Cardiolipin Biosynthesis CL(12:0/15:0/15:1(11Z)/28:0) (PW006837)